Transport in an organism or community that the file does not name
Subsystem of BC04_20 (blhansen/GEM_method_review), a genome-scale metabolic model of an organism or community that the file does not name. It holds 27 reactions and 19 genes.
The model file names no subsystems; reactions are grouped by the subsystem or pathway that their identifiers have in BiGG, VMH, KEGG or MetaCyc, so a group may be only a fragment of its pathway.

- L-argininium(1+) [extracellular space] => L-argininium(1+) [cytoplasm]. L-arginine transport via diffusion (extracellular to cytosol), encoded by HGNC:11057 or HGNC:11060 or HGNC:11061 or HGNC:14679.
- coenzyme A(4-) [cytoplasm] <=> coenzyme A(4-) [mitochondrion]. CoA transporter, encoded by HGNC:10986.
- palmitoleate [extracellular space] <=> palmitoleate [cytoplasm]. fatty acid transport via diffusion, encoded by HGNC:10996.
- L-lysinium(1+) [extracellular space] => L-lysinium(1+) [cytoplasm]. L-lysine transport via diffusion (extracellular to cytosol), encoded by HGNC:11057 or HGNC:11060 or HGNC:11061 or HGNC:14679.
- 3 sodium(1+) [extracellular space] + phosphate [extracellular space] <=> 3 sodium(1+) [cytoplasm] + phosphate [cytoplasm]. phosphate transport in/out via three Na+ symporter, encoded by HGNC:10932 or HGNC:10931 or HGNC:10930 or HGNC:10929 or HGNC:11019 or HGNC:11020.
- propionate [extracellular space] => propionate [cytoplasm]. Propionate transport, diffusion, no gene assigned.
- ammonium [cytoplasm] <=> ammonium [mitochondrion]. Free diffusion, no gene assigned.
- propionyl-CoA(4-) [cytoplasm] <=> propionyl-CoA(4-) [mitochondrion]. Postulated transport reaction, no gene assigned.
- phosphate [cytoplasm] => phosphate [extracellular space]. Facilitated diffusion, no gene assigned.
- H+ [cytoplasm] + L-histidine [cytoplasm] => H+ [mitochondrion] + L-histidine [mitochondrion]. Mitochondrial Carrier (MC) TCDB:2.A.29.19.1, encoded by HGNC:22921.
- L-glutamine [extracellular space] <=> L-glutamine [cytoplasm]. Major Facilitator(MFS) TCDB:2.A.1.44.1, encoded by HGNC:9225.
- hexadecanedioic acid [cytoplasm] <=> hexadecanedioic acid [endoplasmic reticulum]. transport of hexadecanedioc acid by diffusion, no gene assigned.
- succinate(2-) [peroxisome] <=> succinate(2-) [cytoplasm]. transport of succinate by diffusion, no gene assigned.
- folic acid [extracellular space] + H+ [extracellular space] => folic acid [cytoplasm] + H+ [cytoplasm]. folate uptake into the enterocytes, encoded by HGNC:30521.
- glycerone phosphate(2-) [mitochondrion] => glycerone phosphate(2-) [cytoplasm]. transport of DHAP into cytosol, no gene assigned.
- D-glucopyranose [cytoplasm] => D-glucopyranose [extracellular space]. Transport of glucose into the portal blood, encoded by HGNC:11006.
- sn-glycerol 3-phosphate(2-) [mitochondrion] <=> sn-glycerol 3-phosphate(2-) [cytoplasm]. glycerol-3-phopshate transport, cytoplasm, no gene assigned.
- sn-glycerol 3-phosphate(2-) [extracellular space] <=> sn-glycerol 3-phosphate(2-) [cytoplasm]. glycerol 3-phosphate transport, no gene assigned.
- glycerol [extracellular space] <=> glycerol [cytoplasm]. difussion of glycerol accross the brush border membrane, no gene assigned.
- H+ [cytoplasm] + potassium(1+) [extracellular space] <=> H+ [extracellular space] + potassium(1+) [cytoplasm]. KHte, no gene assigned.
- 1,4-butanediammonium [extracellular space] <=> 1,4-butanediammonium [cytoplasm]. diffusion of putriscine into the endothelial cells, no gene assigned.
- spermidine(3+) [extracellular space] <=> spermidine(3+) [cytoplasm]. SPMTDe, no gene assigned.
- (S)-malate(2-) [extracellular space] <=> (S)-malate(2-) [cytoplasm]. Transport of L-malate, no gene assigned.
- chloride [cytoplasm] <=> chloride [extracellular space]. chloride transport by CFTR, encoded by HGNC:1884.
- ATP(4-) [cytoplasm] + coenzyme A(4-) [cytoplasm] + palmitate [extracellular space] => AMP(2-) [cytoplasm] + palmitoyl-CoA(4-) [cytoplasm] + diphosphate(3-) [cytoplasm]. palmitate transport by FATP, no gene assigned.
- ATP(4-) [cytoplasm] + H2O [cytoplasm] + palmitoyl-CoA(4-) [cytoplasm] => ADP(3-) [cytoplasm] + H+ [cytoplasm] + phosphate [cytoplasm] + palmitoyl-CoA(4-) [peroxisome]. transport of palmitoylcoa into peroxisomes, encoded by HGNC:61.
- O-hexanoylcarnitine [cytoplasm] => O-hexanoylcarnitine [mitochondrion]. C160 transport into the mitochondria, encoded by HGNC:1421.